Cardiolipin Biosynthesis CL(18:3(6Z,9Z,12Z)/18:3(9Z,12Z,15Z)/22:1(13Z)/22:1(13Z)) (SMP0082070, PW083086)

Organism: Arabidopsis thaliana
Category: Metabolic

Reactions and transport
1. NADH + Dihydroxyacetone phosphate + Hydrogen Ion => NAD + Glycerol 3-phosphate; catalyst: Glycerol-3-phosphate dehydrogenase [NAD(+)], chloroplastic (DHAPRD)
2. gamma-Linolenoyl-CoA + Glycerol 3-phosphate => Coenzyme A + LPA(18:3(6Z,9Z,12Z)/0:0); catalyst: glycerol-3-phosphate acyltransferase 1 (GPAT1)
3. alpha-Linolenoyl-CoA + LPA(18:3(6Z,9Z,12Z)/0:0) => Coenzyme A + PA(18:3(6Z,9Z,12Z)/18:3(9Z,12Z,15Z)); catalyst: 1-acyl-sn-glycerol-3-phosphate acyltransferase 3 (LPAT3)
4. Transport: PA(18:3(6Z,9Z,12Z)/18:3(9Z,12Z,15Z)) [Mitochondrial Outer Membrane] => PA(18:3(6Z,9Z,12Z)/18:3(9Z,12Z,15Z)) [Mitochondrial Inner Membrane]
5. Cytidine triphosphate + PA(18:3(6Z,9Z,12Z)/18:3(9Z,12Z,15Z)) => CDP-DG(18:3(6Z,9Z,12Z)/18:3(9Z,12Z,15Z)) + Pyrophosphate; catalyst: Phosphatidate cytidylyltransferase 1 (CDS1); EC 2.7.7.41
6. CDP-DG(18:3(6Z,9Z,12Z)/18:3(9Z,12Z,15Z)) + Glycerol 3-phosphate => Cytidine monophosphate + PGP(18:3(6Z,9Z,12Z)/18:3(9Z,12Z,15Z)); catalyst: CDP-diacylglycerol--glycerol-3-phosphate 3-phosphatidyltransferase 1, chloroplastic (PGP1); EC 2.7.8.5
7. Water + PGP(18:3(6Z,9Z,12Z)/18:3(9Z,12Z,15Z)) => PG(18:3(6Z,9Z,12Z)/18:3(9Z,12Z,15Z)) + Phosphate; catalyst: Putative dual specificity protein phosphatase DSP8 (AT2G35680)
8. CDP-DG(22:1(13Z)/22:1(13Z)) + PG(18:3(6Z,9Z,12Z)/18:3(9Z,12Z,15Z)) => Cytidine monophosphate + CL(18:3(6Z,9Z,12Z)/18:3(9Z,12Z,15Z)/22:1(13Z)/22:1(13Z)); catalyst: Cardiolipin synthase (CMP-forming), mitochondrial (CLS)

Linked pathways
Glycolysis via Dihydroxyacetone phosphate

Proteins
Cardiolipin synthase (CMP-forming), mitochondrial (CLS, Q93YW7); Phosphatidate cytidylyltransferase 1 (CDS1, O04928); 1-acyl-sn-glycerol-3-phosphate acyltransferase 3 (LPAT3, Q9SYC8); Putative dual specificity protein phosphatase DSP8 (AT2G35680, Q9ZQP1); glycerol-3-phosphate acyltransferase 1 (GPAT1, Q9SHJ5); CDP-diacylglycerol--glycerol-3-phosphate 3-phosphatidyltransferase 1, chloroplastic (PGP1, O80952); Glycerol-3-phosphate dehydrogenase [NAD(+)] 1, chloroplastic (DHAPRD, Q9SCX9)

Metabolites
CDP-DG(18:3(6Z,9Z,12Z)/18:3(9Z,12Z,15Z)); CDP-DG(22:1(13Z)/22:1(13Z)); CL(18:3(6Z,9Z,12Z)/18:3(9Z,12Z,15Z)/22:1(13Z)/22:1(13Z)); Coenzyme A; Cytidine monophosphate; Cytidine triphosphate; Dihydroxyacetone phosphate; Glycerol 3-phosphate; Hydrogen Ion; LPA(18:3(6Z,9Z,12Z)/0:0); NAD; NADH; PA(18:3(6Z,9Z,12Z)/18:3(9Z,12Z,15Z)); PG(18:3(6Z,9Z,12Z)/18:3(9Z,12Z,15Z)); PGP(18:3(6Z,9Z,12Z)/18:3(9Z,12Z,15Z)); Phosphate; Pyrophosphate; Water; alpha-Linolenoyl-CoA; gamma-Linolenoyl-CoA

Summary
Cardiolipin (CL) is an important component of the inner mitochondrial membrane, and it is essential for the optimal function of numerous enzymes that are involved in mitochondrial energy metabolism (Wikipedia). Cardiolipin biosynthesis occurs mainly in the mitochondria. All membrane-localized enzymes are coloured dark green in the image. First, dihydroxyacetone phosphate (or glycerone phosphate) from glycolysis is used by the chloroplastic enzyme glycerol-3-phosphate dehydrogenase [NAD(+)] to synthesize sn-glycerol 3-phosphate. Second, the mitochondrial enzyme glycerol-3-phosphate acyltransferase esterifies an acyl-group to the sn-1 position of sn-glycerol 3-phosphate to form 1-acyl-sn-glycerol 3-phosphate (lysophosphatidic acid or LPA). Third, the enzyme 1-acyl-sn-glycerol-3-phosphate acyltransferase converts LPA into phosphatidic acid (PA or 1,2-diacyl-sn-glycerol 3-phosphate) by esterifying an acyl-group to the sn-2 position of the glycerol backbone. PA is then transferred to the inner mitochondrial membrane to continue cardiolipin synthesis. Fourth, magnesium-dependent phosphatidate cytidylyltransferase catalyzes the conversion of PA into CDP-diacylglycerol. Fifth, CDP-diacylglycerol--glycerol-3-phosphate 3-phosphatidyltransferase synthesizes phosphatidylglycerophosphate (PGP). Sixth, phosphatidylglycerophosphatase and protein-tyrosine phosphatase dephosphorylates PGP to form phosphatidylglycerol (PG). Last, cardiolipin synthase catalyzes the synthesis of cardiolipin by transferring a phosphatidyl group from a second CDP-diacylglycerol to PG. It requires a divalent metal cation cofactor.

References
PMID 22409430, PMID 22303259